# De Novo Triacylglycerol Biosynthesis TG(16:0/16:1(9Z)/18:2(9Z,12Z)) (SMP0095956, PW096979)

Organism: Drosophila melanogaster
Category: Metabolic

## Description
A triglyceride (TG, triacylglycerol, TAG, or triacylglyceride) is an ester derived from glycerol and three fatty acids. Triglycerides are the main constituents of body fat in humans and other animals, as well as vegetable fat (Wikipedia). De novo biosynthesis of triglycerides is also known as the phosphatidic acid pathway. All membrane-localized enzymes are coloured dark green in the image. First, dihydroxyacetone phosphate (or glycerone phosphate) from glycolysis is used by the cytoplasmic enzyme glycerol-3-phosphate dehydrogenase [NAD(+)] to synthesize sn-glycerol 3-phosphate. Second, the mitochondrial outer membrane enzyme glycerol-3-phosphate acyltransferase esterifies an acyl-group to the sn-1 position of sn-glycerol 3-phosphate to form 1-acyl-sn-glycerol 3-phosphate (lysophosphatidic acid or LPA). The next three steps are localized to the endoplasmic reticulum membrane. The enzyme 1-acyl-sn-glycerol-3-phosphate acyltransferase converts LPA into phosphatidic acid (1,2-diacyl-sn-glycerol 3-phosphate) by esterifying an acyl-group to the sn-2 position of the glycerol backbone. Next, phosphatidate phosphatase catalyzes the conversion of phosphatidic acid into diacylglycerol. Last, the enzyme diacylglycerol O-acyltransferase synthesizes triacylglycerol from diacylglycerol and a fatty acyl-CoA.

## Proteins
Putative phosphatidate phosphatase (wun, Q9V576); BcDNA.GH07066 (mino, Q9Y137); O-acyltransferase (CG8112, Q8MYW9); 1-acyl-sn-glycerol-3-phosphate acyltransferase (Agpat1, Q9VYJ4); Glycerol-3-phosphate dehydrogenase [NAD(+)], cytoplasmic (Gpdh, Q9VML0)

## Metabolites
Coenzyme A; DG(16:0/16:1(9Z)/0:0); Dihydroxyacetone phosphate; Glycerol 3-phosphate; Hydrogen Ion; LPA(16:0/0:0); Linoleoyl-CoA; NAD; NADH; PA(16:0/16:1(9Z)); Palmitoleyl-CoA; Palmityl-CoA; Phosphate; TG(16:0/16:1(9Z)/18:2(9Z,12Z))[iso6]; Water

## Reactions
1. NADH + Dihydroxyacetone phosphate + Hydrogen Ion => NAD + Glycerol 3-phosphate; catalysed by Glycerol-3-phosphate dehydrogenase [NAD(+)], cytoplasmic (Gpdh)
2. Palmityl-CoA + Glycerol 3-phosphate => Coenzyme A + LPA(16:0/0:0); catalysed by BcDNA.GH07066 (mino)
3. Transport: LPA(16:0/0:0) [Mitochondrial Outer Membrane] => LPA(16:0/0:0) [Endoplasmic Reticulum Membrane]
4. LPA(16:0/0:0) + Palmitoleyl-CoA => Coenzyme A + PA(16:0/16:1(9Z)); catalysed by 1-acyl-sn-glycerol-3-phosphate acyltransferase (Agpat1)
5. Water + PA(16:0/16:1(9Z)) => DG(16:0/16:1(9Z)/0:0) + Phosphate; catalysed by Phosphatidate phosphatase (wun)
6. Linoleoyl-CoA + DG(16:0/16:1(9Z)/0:0) => Coenzyme A + TG(16:0/16:1(9Z)/18:2(9Z,12Z))[iso6]; catalysed by O-acyltransferase (CG8112)

## Linked pathways
Glycolysis via Dihydroxyacetone phosphate